Riboflavin metabolism in Bacteroides fragilis YCH46
Subsystem of 295405.11 (emmamglass/PATHGENN), a genome-scale metabolic model of Bacteroides fragilis YCH46. It holds 12 reactions and 11 genes.
The model file names no subsystems; reactions are grouped by the subsystem or pathway that their identifiers have in BiGG, VMH, KEGG or MetaCyc, so a group may be only a fragment of its pathway.
Gene identifiers with a prefix, such as plv:ERIC2_c29870, appear to be sequence matches in KEGG and can belong to other species.

reaction | equation | compartment | EC | gene rule | PMID
5-amino-6-(5-phosphoribitylamino)uracil phosphatase | 5-Amino-6--5-phosphoribitylaminouracil + H2O => 4--1-D-Ribitylamino-5-aminouracil + Phosphate | cytosol | 3.1.3.-, 3.1.3.104 | plv:ERIC2_c29870 or erm:EYR00_04730 or vig:BKP57_17365 | -
5-amino-6-(D-ribitylamino)uracil butanedionetransferase | 4--1-D-Ribitylamino-5-aminouracil + 3-4-dihydroxy-2-butanone4-phosphate => 2 H2O + Phosphate + H+ + 6-7-Dimethyl-8--1-D-ribityllumazine | cytosol | 2.5.1.78 | bfs:BF9343_0837 | -
6,7-Dimethyl-8-(1-D-ribityl)lumazine:6,7-dimethyl-8-(1-D-ribityl) | 2 6-7-Dimethyl-8--1-D-ribityllumazine + H+ => Riboflavin + 4--1-D-Ribitylamino-5-aminouracil | cytosol | 2.5.1.9 | bfr:BF2752 | -
ATP:riboflavin 5'-phosphotransferase | ATP + Riboflavin <=> ADP + FMN | cytosol | 2.7.1.26 | sbr:SY1_23010 or bfr:BF4346 | -
Fmn Hydrolase | H2O + FMN => Phosphate + H+ + Riboflavin | cytosol | 3.1.3.-, 3.1.3.102, 3.1.3.2 | ale:AV939_07245 or erm:EYR00_04730 | -
ATP:FMN adenylyltransferase | ATP + FMN => PPi + FAD | cytosol | 2.7.7.2 | sbr:SY1_23010 or bfr:BF4346 | -
3,4-Dihydroxy-2-butanone 4-phosphate synthase | D-Ribulose5-phosphate => 3-4-dihydroxy-2-butanone4-phosphate + Formate + H+ | cytosol | 4.1.99.12 | bfr:BF0594 | -
GTP 7,8-8,9-dihydrolase (diphosphate-forming) | 3 H2O + GTP => PPi + Formate + 3 H+ + 2,5-Diamino-6-(5'-phosphoribosylamino)-4-pyrimidineone | cytosol | 3.5.4.25 | bfr:BF0594 | -
2,5-Diamino-6-(5-Phospho-D-Ribitylamino)Pyrimidin-4(3H)-One:Nad+ 1'-Oxidoreductase | 2,5-Diamino-6-(5'-phosphoribosylamino)-4-pyrimidineone + NADH + H+ <=> 2,5-diamino-6-ribitylamino-4(3H)-pyrimidinone 5'-phosphate + NAD | cytosol | 1.1.1.302 | lrr:N134_10140 | -
2,5-Diamino-6-(5-Phospho-D-Ribitylamino)Pyrimidin-4(3H)-One:Nadp+ 1'-Oxidoreductase | NADPH + H+ + 2,5-Diamino-6-(5'-phosphoribosylamino)-4-pyrimidineone <=> NADP + 2,5-diamino-6-ribitylamino-4(3H)-pyrimidinone 5'-phosphate | cytosol | 1.1.1.302 | lrr:N134_10140 | -
2,5-Diamino-6-hydroxy-4-(5-phosphoribosylamino)-pyrimidine 2-aminohydrolase | H2O + H+ + 2,5-Diamino-6-(5'-phosphoribosylamino)-4-pyrimidineone => 5-Amino-6--5-phosphoribosylaminouracil + NH3 | cytosol | 3.5.4.26 | bfr:BF0507 | -
5-Amino-6-(5-Phosphoribitylamino)Uracil:Nadp+ 1'-Oxidoreductase | NADP + 5-Amino-6--5-phosphoribitylaminouracil <=> NADPH + H+ + 5-Amino-6--5-phosphoribosylaminouracil | cytosol | 1.1.1.193 | bfr:BF0507 | -

Genes: plv:ERIC2_c29870, erm:EYR00_04730, vig:BKP57_17365, bfr:BF2752, ale:AV939_07245, lrr:N134_10140, bfr:BF0594, bfr:BF0507, sbr:SY1_23010, bfr:BF4346, bfs:BF9343_0837